One subsystem of Saccharomyces cerevisiae S288C_GCF_000146045.2.faa (wupeng1998/PEAR), a genome-scale metabolic model of Saccharomyces cerevisiae S288C: 21 reactions and 22 genes.
The model file names no subsystems; reactions are grouped by the subsystem or pathway that their identifiers have in BiGG, VMH, KEGG or MetaCyc, so a group may be only a fragment of its pathway.

1. Amidase, EC 3.5.1.11, 3.5.1.4
   H2O + 2 Phenylacetamide -> Ammonium + Phenylacetic acid  (cytosol)
   Genes: NP_010528.3
   KEGG R02540; MetaNetX MNXR95813

2. 3-deoxy-D-arabino-heptulosonate 7-phosphate synthetase, EC 2.5.1.54
   D-Erythrose 4-phosphate + H2O + Phosphoenolpyruvate -> 2-Dehydro-3-deoxy-D-arabino-heptonate 7-phosphate + Phosphate  (cytosol)
   Genes: NP_009808.1 or NP_010320.3
   Rhea 14717, 14718; KEGG R01826; MetaNetX MNXR97218

3. 3-dehydroquinate synthase, EC 4.2.3.4
   2-Dehydro-3-deoxy-D-arabino-heptonate 7-phosphate -> 3-Dehydroquinate + Phosphate  (cytosol)
   Genes: NP_010412.1
   Rhea 21968, 21969; KEGG R03083; MetaNetX MNXR97447

4. 3-dehydroquinate dehydratase, irreversible, EC 4.2.1.10
   3-Dehydroquinate -> 3-Dehydroshikimate + H2O  (cytosol)
   Genes: NP_010412.1 or NP_010544.3
   Rhea 21096, 21097; KEGG R03084; MetaNetX MNXR97449

5. Shikimate dehydrogenase, EC 1.1.1.25, 1.1.1.282
   3-Dehydroshikimate + H+ + NADPH <-> NADP+ + Shikimate  (cytosol)
   Genes: NP_010412.1
   Rhea 17737, 17738; KEGG R02413; MetaNetX MNXR104378

6. Shikimate kinase, EC 2.7.1.71
   ATP + Shikimate -> ADP + H+ + Shikimate 5-phosphate  (cytosol)
   Genes: NP_010412.1
   Rhea 13121, 13122; KEGG R02412; MetaNetX MNXR104379

7. 3-phosphoshikimate 1-carboxyvinyltransferase, EC 2.5.1.19
   Phosphoenolpyruvate + Shikimate 5-phosphate <-> 5-O-(1-Carboxyvinyl)-3-phosphoshikimate + Phosphate  (cytosol)
   Genes: NP_010412.1
   Rhea 21256, 21257; KEGG R03460; MetaNetX MNXR103226

8. Chorismate synthase, EC 4.2.3.5
   5-O-(1-Carboxyvinyl)-3-phosphoshikimate -> Chorismate + Phosphate  (cytosol)
   Genes: NP_011367.1
   Rhea 21020, 21021; KEGG R01714; MetaNetX MNXR96709

9. Anthranilate synthase, EC 4.1.3.27
   Chorismate + L-Glutamine -> Anthranilate + L-Glutamate + H+ + Pyruvate  (cytosol)
   Genes: NP_011014.1 and NP_012711.1
   Rhea 21732, 21733; KEGG R00986; MetaNetX MNXR95843

10. Anthranilate phosphoribosyltransferase, EC 2.4.2.18
   Anthranilate + 5-Phospho-alpha-D-ribose 1-diphosphate -> Diphosphate + N-(5-Phospho-D-ribosyl)anthranilate  (cytosol)
   Genes: NP_010641.3
   Rhea 11768, 11769; KEGG R01073; MetaNetX MNXR95842

11. Phosphoribosylanthranilate isomerase (irreversible), EC 5.3.1.24
   N-(5-Phospho-D-ribosyl)anthranilate -> 1-(2-Carboxyphenylamino)-1-deoxy-D-ribulose 5-phosphate  (cytosol)
   Genes: NP_010290.3
   Rhea 21540, 21541; KEGG R03509; MetaNetX MNXR103156

12. Indole-3-glycerol-phosphate synthase, EC 4.1.1.48
   1-(2-Carboxyphenylamino)-1-deoxy-D-ribulose 5-phosphate + H+ -> C'-(3-Indolyl)-glycerol 3-phosphate + CO2 + H2O  (cytosol)
   Genes: NP_012711.1
   Rhea 23476, 23477; KEGG R03508; MetaNetX MNXR100814

13. Tryptophan synthase (indoleglycerol phosphate), EC 4.2.1.20
   C'-(3-Indolyl)-glycerol 3-phosphate + L-Serine -> Glyceraldehyde 3-phosphate + H2O + L-Tryptophan  (cytosol)
   Genes: NP_011489.1
   Rhea 10532, 10533; KEGG R02722; MetaNetX MNXR104343

14. Tryptophan synthase (indoleglycerol phosphate), EC 4.1.2.8, 4.2.1.20
   C'-(3-Indolyl)-glycerol 3-phosphate -> Glyceraldehyde 3-phosphate + Indole  (cytosol)
   Rhea 14081, 14082; KEGG R02340; MetaNetX MNXR99889

15. Phenylalanine transaminase, EC 2.6.1.1, 2.6.1.5, 2.6.1.57, 2.6.1.9
   2-Oxoglutarate + L-Phenylalanine <-> L-Glutamate + Phenylpyruvate  (cytosol)
   Genes: NP_011313.1 or NP_012005.1
   Rhea 25152, 25153; KEGG R00694; MetaNetX MNXR126234

16. Tyrosine transaminase  irreversible, EC 2.6.1.1, 2.6.1.5, 2.6.1.57, 2.6.1.9
   3-(4-Hydroxyphenyl)pyruvate + L-Glutamate -> 2-Oxoglutarate + L-Tyrosine  (cytosol)
   Genes: NP_011313.1 or NP_012005.1 or NP_013127.2
   Rhea 15093, 15094; KEGG R00734; MetaNetX MNXR105000

17. Chorismate mutase, EC 5.4.99.5
   Chorismate -> Prephenate  (cytosol)
   Genes: NP_015385.1
   Rhea 13897, 13898; KEGG R01715; MetaNetX MNXR96708

18. Prephenate dehydrogenase  NADP, EC 1.3.1.13
   NADP+ + Prephenate -> 3-(4-Hydroxyphenyl)pyruvate + CO2 + NADPH  (cytosol)
   Genes: NP_009725.1
   Rhea 21640, 21641; KEGG R01730; MetaNetX MNXR103122

19. Prephenate dehydratase, EC 4.2.1.51, 4.2.1.91
   H+ + Prephenate -> CO2 + H2O + Phenylpyruvate  (cytosol)
   Genes: NP_014083.2
   Rhea 21648, 21649; KEGG R01373; MetaNetX MNXR126086

20. Indole 3 pyruvate decarboxylase, EC 4.1.1.43, 4.1.1.74
   H+ + Indolepyruvate <-> CO2 + Indole 3 acetaldehyde  (cytosol)
   Genes: NP_010668.3 or NP_011601.3 or NP_013145.1 or NP_013235.1
   Rhea 18017, 18018; KEGG R01974; MetaNetX MNXR100837

21. Aldehyde dehydrogenase  indole 3 acetaldehyde  NADP, EC 1.2.1.5
   H2O + Indole 3 acetaldehyde + NADP+ -> 2 H+ + Indole 3 acetate + NADPH  (cytosol)
   Genes: NP_015264.1
   MetaNetX MNXR95746

Subsystem: Tyrosine, Tryptophan, and Phenylalanine Metabolism